Cardiolipin Biosynthesis CL(13:0/15:0/a-15:0/i-19:0) (SMP0304042)

Organism: Mus musculus
Category: Metabolite Pathway / Metabolic

Summary:
Cardiolipin (CL) is an important component of the inner mitochondrial membrane where it constitutes about 20% of the total lipid composition. It is essential for the optimal function of numerous enzymes that are involved in mitochondrial energy metabolism (Wikipedia). Cardiolipin biosynthesis occurs mainly in the mitochondria, but there also exists an alternative synthesis route for CDP-diacylglycerol that takes place in the endoplasmic reticulum. This second route may supplement this pathway. All membrane-localized enzymes are coloured dark green in the image. First, dihydroxyacetone phosphate (or glycerone phosphate) from glycolysis is used by the cytosolic enzyme glycerol-3-phosphate dehydrogenase [NAD(+)] to synthesize sn-glycerol 3-phosphate. Second, the mitochondrial outer membrane enzyme glycerol-3-phosphate acyltransferase esterifies an acyl-group to the sn-1 position of sn-glycerol 3-phosphate to form 1-acyl-sn-glycerol 3-phosphate (lysophosphatidic acid or LPA). Third, the enzyme 1-acyl-sn-glycerol-3-phosphate acyltransferase converts LPA into phosphatidic acid (PA or 1,2-diacyl-sn-glycerol 3-phosphate) by esterifying an acyl-group to the sn-2 position of the glycerol backbone. PA is then transferred to the inner mitochondrial membrane to continue cardiolipin synthesis. Fourth, magnesium-dependent phosphatidate cytidylyltransferase catalyzes the conversion of PA into CDP-diacylglycerol. Fifth, CDP-diacylglycerol--glycerol-3-phosphate 3-phosphatidyltransferase synthesizes phosphatidylglycerophosphate (PGP). Sixth, phosphatidylglycerophosphatase and protein-tyrosine phosphatase dephosphorylates PGP to form phosphatidylglycerol (PG). Last, cardiolipin synthase catalyzes the synthesis of cardiolipin by transferring a phosphatidyl group from a second CDP-diacylglycerol to PG. It requires a divalent metal cation cofactor.

Reactions among these elements:
1. Dihydroxyacetone phosphate + NADH => Glycerol 3-phosphate + NAD; catalyst: Glycerol-3-phosphate dehydrogenase [NAD(+)], cytoplasmic (Gpd1)

Proteins:
Glycerol-3-phosphate dehydrogenase [NAD(+)], cytoplasmic (Gpd1, P13707); Glycerol-3-phosphate dehydrogenase [NAD(+)], cytoplasmic (Gpd1, Q5DTS5); 1-Acyl-sn-glycerol-3-phosphate acyltransferase epsilon (Agpat5, Q9D1E8); 1-acyl-sn-glycerol-3-phosphate acyltransferase epsilon (Agpat5, Q8CGN6); Phosphatidate cytidylyltransferase 2 (Cds2, Q99L43); Phosphatidate cytidylyltransferase 2 (Cds2, Q6NSU1); CDP-diacylglycerol--glycerol-3-phosphate 3-phosphatidyltransferase, mitochondrial (Pgs1, Q8BHF7); CDP-diacylglycerol--glycerol-3-phosphate 3-phosphatidyltransferase, mitochondrial (Pgs1, Q8R4R7); Phosphatidylglycerophosphatase and protein-tyrosine phosphatase 1 (Ptpmt1, Q66GT5); Phosphatidylglycerophosphatase and protein-tyrosine phosphatase 1 (Ptpmt1, Q9D622); Glycerol-3-phosphate acyltransferase; Cardiolipin synthase

Genes in the diagram:
Gpam, Crls1

Metabolites:
CDP-DG(a-15:0/i-19:0); Coenzyme A; Cytidine monophosphate; Cytidine triphosphate; Dihydroxyacetone phosphate; Glycerol 3-phosphate; Hydrogen Ion; NAD; NADH; Pentadecanoyl-CoA; PG(16:0/16:0); Phosphate; Pyrophosphate; Tridecanoyl-CoA; Water

References:
PMID 3027100, PMID 3755721, PMID 3015943, PMID 1721057, PMID 16682971, PMID 16141072